# Porphyrin metabolism - Bacillus subtilis subsp. subtilis BAB-1
KEGG pathway bsy00860
Organism: Bacillus subtilis subsp. subtilis BAB-1 (Prokaryotes > Bacteria > Bacilli > Bacillus)
Genes are placed on KEGG's reference pathway by orthology. The organism may not use every step.
Class: Metabolism > Metabolism of cofactors and vitamins

Porphyrins are a group of chemical compounds with the backbone ring structure consisting of four linked pyrrole units. Metal complexes of porphyrins, as well as those of corrinoids with the one-carbon shorter ring structure, play important biological roles. They include iron-containing heme, magnesium-containing chlorophyll, nickel-containing coenzyme F430 and cobalt-containing cobamide (such as vitamin B12 coenzyme) as shown in this map.

Heme biosynthesis, bacteria, glutamyl-tRNA => coproporphyrin III => heme (module M00926, complete in this genome):
(1) L-Glutamyl-tRNA(Glu) => (S)-4-Amino-5-oxopentanoate. L-Glutamyl-tRNA(Glu) + NADPH + H+ <=> (S)-4-Amino-5-oxopentanoate + tRNA(Glu) + NADP+ (R04109, EC 1.2.1.70). Catalysed by glutamyl-tRNA reductase: hemA (I653_13435).
(2) (S)-4-Amino-5-oxopentanoate => 5-Aminolevulinate. 5-Aminolevulinate <=> (S)-4-Amino-5-oxopentanoate (R02272, EC 5.4.3.8). Catalysed by glutamate-1-semialdehyde 2,1-aminomutase: I653_04365, I653_13410.
(3) 5-Aminolevulinate => Porphobilinogen. 2 5-Aminolevulinate <=> Porphobilinogen + 2 H2O (R00036, EC 4.2.1.24). Catalysed by porphobilinogen synthase: I653_13415.
(4) Porphobilinogen => Hydroxymethylbilane. 4 Porphobilinogen + H2O <=> Hydroxymethylbilane + 4 Ammonia (R00084, EC 2.5.1.61). Catalysed by hydroxymethylbilane synthase: hemC (I653_13425).
(5) Hydroxymethylbilane => Uroporphyrinogen III. Hydroxymethylbilane <=> Uroporphyrinogen III + H2O (R03165, EC 4.2.1.75). Catalysed by uroporphyrinogen-III synthase: hemD (I653_06240), I653_13420; uroporphyrinogen III methyltransferase / synthase: I653_01625.
(6) Uroporphyrinogen III => Coproporphyrinogen III. Uroporphyrinogen III <=> Coproporphyrinogen III + 4 CO2 (R03197, EC 4.1.1.37). Catalysed by uroporphyrinogen decarboxylase: hemE (I653_05105).
(7) Coproporphyrinogen III => Coproporphyrin III. Coproporphyrinogen III + 3 Oxygen <=> Coproporphyrin III + 3 Hydrogen peroxide (R04178, EC 1.3.3.15). Catalysed by protoporphyrinogen/coproporphyrinogen III oxidase: I653_05115.
(8) Coproporphyrin III => Fe-coproporphyrin III. Fe-coproporphyrin III + 2 H+ <=> Coproporphyrin III + Fe2+ (R11329, EC 4.99.1.9). Catalysed by protoporphyrin/coproporphyrin ferrochelatase: I653_05110.
(9) Fe-coproporphyrin III => Heme. Fe-coproporphyrin III + 2 Hydrogen peroxide <=> Heme + 2 CO2 + 4 H2O (R11522, EC 1.3.98.5). Catalysed by hydrogen peroxide-dependent heme synthase: I653_18480.

Siroheme biosynthesis, glutamyl-tRNA => siroheme (module M00846, complete in this genome):
(1) L-Glutamyl-tRNA(Glu) => (S)-4-Amino-5-oxopentanoate. Reaction R04109 (hemA), as in step 1 of module M00926.
(2) (S)-4-Amino-5-oxopentanoate => 5-Aminolevulinate. Reaction R02272 (I653_04365, I653_13410), as in step 2 of module M00926.
(3) 5-Aminolevulinate => Porphobilinogen. Reaction R00036 (I653_13415), as in step 3 of module M00926.
(4) Porphobilinogen => Hydroxymethylbilane. Reaction R00084 (hemC), as in step 4 of module M00926.
(5) Hydroxymethylbilane => Uroporphyrinogen III. Reaction R03165 (hemD, I653_13420, I653_01625), as in step 5 of module M00926.
(6) Uroporphyrinogen III => Precorrin 2. 2 S-Adenosyl-L-methionine + Uroporphyrinogen III <=> 2 S-Adenosyl-L-homocysteine + Precorrin 2 (R03194, EC 2.1.1.107). Catalysed by uroporphyrin-III C-methyltransferase: I653_08030; uroporphyrinogen III methyltransferase / synthase: I653_01625.
(7) Precorrin 2 => Sirohydrochlorin. Precorrin 2 + NAD+ <=> Sirohydrochlorin + NADH + H+ (R03947, EC 1.3.1.76). Catalysed by precorrin-2 dehydrogenase: I653_08040.
(8) Sirohydrochlorin => Siroheme. Siroheme + 2 H+ <=> Fe2+ + Sirohydrochlorin (R02864, EC 4.99.1.4). Catalysed by sirohydrochlorin ferrochelatase: I653_08035.

Heme biosynthesis, plants and bacteria, glutamate => heme (module M00121, partly present):
(1) L-Glutamate => L-Glutamyl-tRNA(Glu). Reaction R05578. No gene is listed for this step.
(2) L-Glutamyl-tRNA(Glu) => (S)-4-Amino-5-oxopentanoate. Reaction R04109 (hemA), as in step 1 of module M00926.
(3) (S)-4-Amino-5-oxopentanoate => 5-Aminolevulinate. Reaction R02272 (I653_04365, I653_13410), as in step 2 of module M00926.
(4) 5-Aminolevulinate => Porphobilinogen. Reaction R00036 (I653_13415), as in step 3 of module M00926.
(5) Porphobilinogen => Hydroxymethylbilane. Reaction R00084 (hemC), as in step 4 of module M00926.
(6) Hydroxymethylbilane => Uroporphyrinogen III. Reaction R03165 (hemD, I653_13420, I653_01625), as in step 5 of module M00926.
(7) Uroporphyrinogen III => Coproporphyrinogen III. Reaction R03197 (hemE), as in step 6 of module M00926.
(8) Coproporphyrinogen III => Protoporphyrinogen IX. Coproporphyrinogen III + 2 S-Adenosyl-L-methionine <=> Protoporphyrinogen IX + 2 CO2 + 2 L-Methionine + 2 5'-Deoxyadenosine (R06895, EC 1.3.98.3). Catalysed by oxygen-independent coproporphyrinogen III oxidase: I653_04945, I653_12270.
(9) Protoporphyrinogen IX => Protoporphyrin. Protoporphyrinogen IX + 3 Oxygen <=> Protoporphyrin + 3 Hydrogen peroxide (R03222, EC 1.3.3.4). Catalysed by protoporphyrinogen/coproporphyrinogen III oxidase: I653_05115.
(10) Protoporphyrin => Heme. Protoporphyrin + Fe2+ <=> Heme + 2 H+ (R00310, EC 4.98.1.1). Catalysed by protoporphyrin/coproporphyrin ferrochelatase: I653_05110.

Further reactions:
  Cob(II)yrinate a,c diamide => Adenosyl cobyrinate a,c diamide. 2 ATP + 2 Cob(II)yrinate a,c diamide + [Reduced NADPH---hemoprotein reductase] <=> 2 Triphosphate + 2 Adenosyl cobyrinate a,c diamide + [Oxidized NADPH---hemoprotein reductase] (R12184, EC 2.5.1.17). Catalysed by cob(I)alamin adenosyltransferase: I653_16035.
  Cob(I)yrinate a,c diamide => Adenosyl cobyrinate a,c diamide. Cob(I)yrinate a,c diamide + ATP <=> Adenosyl cobyrinate a,c diamide + Triphosphate (R05220, EC 2.5.1.17). Catalysed by cob(I)alamin adenosyltransferase: I653_16035.
  Uroporphyrinogen I => Coproporphyrinogen I. Uroporphyrinogen I <=> Coproporphyrinogen I + 4 CO2 (R04972, EC 4.1.1.37). Catalysed by uroporphyrinogen decarboxylase: hemE.
  Heme => Heme O. Heme + H2O + trans,trans-Farnesyl diphosphate <=> Heme O + Diphosphate (R07411, EC 2.5.1.141). Catalysed by heme o synthase: I653_06160, I653_07645.
  Heme O => Heme A. Heme O + H2O + 2 Acceptor <=> Heme A + 2 Reduced acceptor (R07412, EC 1.17.99.9). Catalysed by heme a synthase: I653_07640.
  Heme => 5-Oxo-delta-bilirubin + Fe2+. Heme + 5 Reduced acceptor + 4 Oxygen <=> 5-Oxo-delta-bilirubin + Fe2+ + Formaldehyde + 5 Acceptor + 4 H2O (R10468, EC 1.14.99.48). Catalysed by heme oxygenase (staphylobilin-producing): I653_03610.
  Cob(I)alamin => Cobamide coenzyme. ATP + Cob(I)alamin <=> Triphosphate + Cobamide coenzyme (R01492, EC 2.5.1.17). Catalysed by cob(I)alamin adenosyltransferase: I653_16035.
  Cobinamide => Adenosyl cobinamide. ATP + Cobinamide <=> Triphosphate + Adenosyl cobinamide (R07268, EC 2.5.1.17). Catalysed by cob(I)alamin adenosyltransferase: I653_16035.

Modules complete in this genome:
  Siroheme biosynthesis, glutamyl-tRNA => siroheme (M00846)
  Heme biosynthesis, bacteria, glutamyl-tRNA => coproporphyrin III => heme (M00926)
